AGORA2 Bacillus cereus BDRD ST26: Histidine metabolism
Organism: Bacillus cereus BDRD ST26
20 reactions and 35 genes.

1. 4-imidazolone-5-propanoate:oxygen oxidoreductase (4IDZLOR)
   Hydrogen peroxide + Hydantoin-5-propionate <-> 4-Imidazolone-5-propanoate + H2O + O2  (cytosol)
   Genes: WP_000939613.1

2. Imidazolonepropionase (IZPN), EC 3.5.2.7
   4-Imidazolone-5-propanoate + H2O -> N-Formimidoyl-L-glutamate + H+  (cytosol)
   Genes: (WP_000887529.1 or BCERE0013_RS16940) or (BCERE0013_RS01020 or WP_000054635.1 or WP_000711569.1)

3. formimidoylglutamase (FGLU), EC 3.5.3.8
   N-Formimidoyl-L-glutamate + H2O + H+ -> Formamide + L-glutamate  (cytosol)
   Genes: BCERE0013_RS16945 or BCERE0013_RS01495

4. Histidinol-phosphate aminotransferase (EC 2.6.1.9) (HSTPTr)
   2-Oxoglutarate + L-Histidinol phosphate <-> L-glutamate + 3-(Imidazol-4-yl)-2-oxopropyl phosphate  (cytosol)
   Genes: 526975.3.2311_9.peg or 526975.3.3523_9.peg

5. ATP phosphoribosyltransferase (ATPPRT), EC 2.4.2.17
   ATP + 5-Phospho-alpha-D-ribose 1-diphosphate -> Diphosphate + 1-(5-Phosphoribosyl)-ATP  (cytosol)
   Genes: 526975.3.2245_2.peg or 526975.3.2246_1.peg

6. phosphoribosyl-ATP pyrophosphatase (PRATPP), EC 3.6.1.31
   H2O + 1-(5-Phosphoribosyl)-ATP -> H+ + Diphosphate + 1-(5-Phosphoribosyl)-AMP  (cytosol)
   Genes: 526975.3.2253_4.peg

7. phosphoribosyl-AMP cyclohydrolase (PRAMPC), EC 3.5.4.19
   H2O + 1-(5-Phosphoribosyl)-AMP -> 1-(5-Phosphoribosyl)-5-[(5-phosphoribosylamino)methylideneamino]imidazole-4-carboxamide  (cytosol)
   Genes: 526975.3.2252_5.peg

8. 1-(5-phosphoribosyl)-5-[(5-phosphoribosylamino)methylideneamino)imidazole-4-carboxamide isomerase (PRMICI), EC 5.3.1.16
   1-(5-Phosphoribosyl)-5-[(5-phosphoribosylamino)methylideneamino]imidazole-4-carboxamide <-> 5-[(5-phospho-1-deoxyribulos-1-ylamino)methylideneamino]-1-(5-phosphoribosyl)imidazole-4-carboxamide  (cytosol)
   Genes: 526975.3.2250_6.peg

9. Imidazole-glycerol-3-phosphate synthase (IG3PS), EC 2.4.2.-
   L-glutamine + 5-[(5-phospho-1-deoxyribulos-1-ylamino)methylideneamino]-1-(5-phosphoribosyl)imidazole-4-carboxamide -> 5-Amino-1-(5-Phospho-D-ribosyl)imidazole-4-carboxamide + D-erythro-1-(Imidazol-4-yl)glycerol 3-phosphate + L-glutamate + H+  (cytosol)
   Genes: 526975.3.2249_7.peg

10. imidazoleglycerol-phosphate dehydratase (IGPDH), EC 4.2.1.19
   D-erythro-1-(Imidazol-4-yl)glycerol 3-phosphate -> H2O + 3-(Imidazol-4-yl)-2-oxopropyl phosphate  (cytosol)
   Genes: 526975.3.2248_8.peg

11. histidinol-phosphatase (HISTP), EC 3.1.3.15
   H2O + L-Histidinol phosphate -> L-Histidinol + phosphate  (cytosol)
   Genes: 526975.3.2254_11.peg or 526975.3.3075_14.peg

12. histidinol dehydrogenase (HISTD), EC 1.1.1.23
   H2O + L-Histidinol + 2 NAD+ -> 3 H+ + L-histidine + 2 NADH  (cytosol)
   Genes: 526975.3.2247_15.peg

13. Formation of Methyl-Histidine (3MHISc)
   S-Adenosyl-L-methionine + L-histidine <-> 3-Methylhistidine + S-Adenosyl-L-homocysteine + H+  (cytosol)
   Genes: BCERE0013_RS05940 or WP_000428846.1

14. Histidase (HISD), EC 4.3.1.3
   L-histidine -> Ammonium + Urocanate  (cytosol)
   Genes: BCERE0013_RS16930 or WP_000631839.1

15. Urocanase (URCN), EC 4.2.1.49
   H2O + Urocanate -> 4-Imidazolone-5-propanoate  (cytosol)
   Genes: BCERE0013_RS16935 or WP_000416707.1

16. L-histidinol:NAD+ oxidoreductase (HISTDOX)
   L-Histidinol + NAD+ <-> H+ + L-Histidinal + NADH  (cytosol)
   Genes: (WP_000407006.1 or BCERE0013_RS06910 or WP_000490288.1) or (WP_000490288.1 or WP_000407006.1 or BCERE0013_RS06910)

17. L-histidinal:NAD+ oxidoreductase (HISTLOX)
   H2O + L-Histidinal + NAD+ -> 2 H+ + L-histidine + NADH  (cytosol)
   Genes: (BCERE0013_RS06910 or WP_000407006.1 or WP_000490288.1) or (WP_000407006.1 or BCERE0013_RS06910 or WP_000490288.1)

18. Imidazole Acetaldeyde Dehydrogenase (IMACTD), EC 1.2.1.3
   H2O + imidazole-4-acetaldehyde + NAD+ -> 2 H+ + imidazol-4-ylacetate + NADH  (cytosol)
   Genes: BCERE0013_RS06290 or WP_000716451.1 or WP_000116810.1

19. iad[c] amidohydrolase (INHINDH), EC 3.5.1.4
   H2O + Indole-3-acetamide -> indole-3-acetate + Ammonium  (cytosol)
   Genes: BCERE0013_RS19390

20. N-Formyl-L-aspartate amidohydrolase (NFASPAH)
   H2O + N-Formyl-L-aspartate <-> L-aspartate + Formate  (cytosol)
   Genes: BCERE0013_RS00055 or BCERE0013_RS10585